Glyoxylate and dicarboxylate metabolism in an organism or community that the file does not name
Subsystem of lane122s000545_shovill (franciscozorrilla/soil_auxo), a genome-scale metabolic model of an organism or community that the file does not name. It holds 4 reactions and 5 genes.
The model file names no subsystems; reactions are grouped by the subsystem or pathway that their identifiers have in BiGG, VMH, KEGG or MetaCyc, so a group may be only a fragment of its pathway.

reaction | equation | compartment | EC | gene rule | PMID
Glycolate oxidase | Glycolate + O2 => Glyoxylate + Hydrogen peroxide | cytosol | 1.1.3.15 | contig00001_231 | -
Glyoxylate oxidase | Glyoxylate + H2O + Nicotinamide adenine dinucleotide => 2 H+ + Nicotinamide adenine dinucleotide - reduced + Oxalate | cytosol | - | contig00001_1070 or contig00002_806 or contig00002_900 | -
Serine-glyoxilate aminotransferase | Glyoxylate + L-Serine <=> Glycine + Hydroxypyruvate | cytosol | 2.6.1.45 | - | -
Glycine oxidase | Glycine + H2O + O2 => Glyoxylate + Hydrogen peroxide + Ammonium | cytosol | 1.4.3.19, 1.4.3.3 | contig00003_290 | -

Genes: contig00001_1070, contig00002_806, contig00002_900, contig00001_231, contig00003_290